A KEGG organism pathway
Organism: Pelodictyon luteolum (Prokaryotes > Bacteria > Chlorobiota > Pelodictyon)
Projected from a reference pathway through KEGG orthologs, so not all of it need apply to this organism.

[Reaction sequence 1 (genes listed for only part of it)]
1) Acetyl-CoA <=> Pyruvate. 2 Reduced ferredoxin + Acetyl-CoA + CO2 + 2 H+ <=> 2 Oxidized ferredoxin + Pyruvate + CoA (R01196, EC 1.2.7.1, 1.2.7.11). Catalysed by 2-oxoglutarate/2-oxoacid ferredoxin oxidoreductase subunit alpha: Plut_1072, Plut_1954; 2-oxoglutarate/2-oxoacid ferredoxin oxidoreductase subunit beta: Plut_1073, Plut_1955; pyruvate-ferredoxin/flavodoxin oxidoreductase: Plut_1617. Alternatively: Pyruvate + CoA + Oxidized flavodoxin <=> Acetyl-CoA + CO2 + Reduced flavodoxin (R10866, EC 1.2.8.1). Catalysed by pyruvate-ferredoxin/flavodoxin oxidoreductase: Plut_1617.
2) Pyruvate <=> Phosphoenolpyruvate. ATP + Pyruvate + Orthophosphate <=> AMP + Phosphoenolpyruvate + Diphosphate (R00206, EC 2.7.9.1). Catalysed by pyruvate, orthophosphate dikinase: Plut_1661.
3) Phosphoenolpyruvate <=> Oxaloacetate. Orthophosphate + Oxaloacetate <=> H2O + Phosphoenolpyruvate + CO2 (R00345, EC 4.1.1.31). Catalysed by phosphoenolpyruvate carboxylase: Plut_1629.
  Alternative to steps 2-3: Pyruvate <=> Oxaloacetate. ATP + Pyruvate + HCO3- <=> ADP + Orthophosphate + Oxaloacetate (R00344, EC 6.4.1.1). Catalysed by pyruvate carboxylase subunit B: Plut_1267.
4) Oxaloacetate <=> (S)-Malate. (S)-Malate + NAD+ <=> Oxaloacetate + NADH + H+ (R00342, EC 1.1.1.37). Catalysed by malate dehydrogenase: Plut_1510.
5) (S)-Malate <=> Fumarate. (S)-Malate <=> Fumarate + H2O (R01082, EC 4.2.1.2). Catalysed by fumarate hydratase, class I: Plut_1269.
6) Fumarate <=> Succinate. Quinone + Succinate <=> Hydroquinone + Fumarate (R02164, EC 1.3.5.1). Catalysed by succinate dehydrogenase flavoprotein subunit: Plut_1995, Plut_2081; succinate dehydrogenase iron-sulfur subunit: Plut_1994, Plut_2080; succinate dehydrogenase cytochrome b subunit: Plut_1993, Plut_2082.
7) Succinate <=> Succinyl-CoA. ATP + Succinate + CoA <=> ADP + Orthophosphate + Succinyl-CoA (R00405, EC 6.2.1.5). Catalysed by succinyl-CoA synthetase alpha subunit: Plut_1748; succinyl-CoA synthetase beta subunit: Plut_0497.
8) Succinyl-CoA <=> 2-Oxoglutarate. 2 Reduced ferredoxin + Succinyl-CoA + CO2 + 2 H+ <=> 2 Oxidized ferredoxin + 2-Oxoglutarate + CoA (R01197, EC 1.2.7.11, 1.2.7.3). Catalysed by 2-oxoglutarate/2-oxoacid ferredoxin oxidoreductase subunit alpha: Plut_1072, Plut_1954; 2-oxoglutarate/2-oxoacid ferredoxin oxidoreductase subunit beta: Plut_1073, Plut_1955.
9) 2-Oxoglutarate <=> Isocitrate. Isocitrate + NADP+ <=> 2-Oxoglutarate + CO2 + NADPH + H+ (R00267, EC 1.1.1.42). Catalysed by isocitrate dehydrogenase: Plut_0459.
10) Isocitrate <=> cis-Aconitate. Isocitrate <=> cis-Aconitate + H2O (R01900, EC 4.2.1.3). Catalysed by aconitate hydratase 2 / 2-methylisocitrate dehydratase: Plut_0556.
11) cis-Aconitate <=> Citrate. Citrate <=> cis-Aconitate + H2O (R01325, EC 4.2.1.3). Catalysed by aconitate hydratase 2 / 2-methylisocitrate dehydratase: Plut_0556.
12) Citrate <=> (3S)-Citryl-CoA. Reaction R01322. No gene is listed for this step.
13) (3S)-Citryl-CoA <=> Oxaloacetate + Acetyl-CoA. Reaction R00354. No gene is listed for this step.
  Alternative to steps 12-13: Citrate <=> Acetyl-CoA. ATP + Citrate + CoA <=> ADP + Orthophosphate + Acetyl-CoA + Oxaloacetate (R00352, EC 2.3.3.8). Catalysed by ATP-citrate lyase alpha-subunit: Plut_1062; ATP-citrate lyase beta-subunit: Plut_1061.

[Reaction sequence 2]
1) beta-D-Glucose 6-phosphate <=> D-Glucono-1,5-lactone 6-phosphate. beta-D-Glucose 6-phosphate + NADP+ <=> D-Glucono-1,5-lactone 6-phosphate + NADPH + H+ (R02736, EC 1.1.1.363, 1.1.1.49). Catalysed by glucose-6-phosphate 1-dehydrogenase: Plut_0307. Alternatively: beta-D-Glucose 6-phosphate + NAD+ <=> D-Glucono-1,5-lactone 6-phosphate + NADH + H+ (R10907, EC 1.1.1.363). Catalysed by glucose-6-phosphate 1-dehydrogenase: Plut_0307.
2) D-Glucono-1,5-lactone 6-phosphate <=> 6-Phospho-D-gluconate. D-Glucono-1,5-lactone 6-phosphate + H2O <=> 6-Phospho-D-gluconate (R02035, EC 3.1.1.31). Catalysed by 6-phosphogluconolactonase: Plut_0308.
3) 6-Phospho-D-gluconate <=> D-Ribulose 5-phosphate. 6-Phospho-D-gluconate + NADP+ <=> D-Ribulose 5-phosphate + CO2 + NADPH + H+ (R01528, EC 1.1.1.44). Catalysed by 6-phosphogluconate dehydrogenase: Plut_0306. Alternatively: 6-Phospho-D-gluconate + NAD+ <=> D-Ribulose 5-phosphate + CO2 + NADH + H+ (R10221, EC 1.1.1.343). Catalysed by 6-phosphogluconate dehydrogenase: Plut_0306.
4) D-Ribulose 5-phosphate <=> D-Xylulose 5-phosphate (R01529, EC 5.1.3.1). Catalysed by ribulose-phosphate 3-epimerase: Plut_1649.
5) From the product of step 3: D-Ribulose 5-phosphate <=> D-Ribose 5-phosphate. D-Ribose 5-phosphate <=> D-Ribulose 5-phosphate (R01056, EC 5.3.1.6). Catalysed by ribose 5-phosphate isomerase B: Plut_1017.
6) D-Ribose 5-phosphate + D-Xylulose 5-phosphate <=> Sedoheptulose 7-phosphate + D-Glyceraldehyde 3-phosphate. Sedoheptulose 7-phosphate + D-Glyceraldehyde 3-phosphate <=> D-Ribose 5-phosphate + D-Xylulose 5-phosphate (R01641, EC 2.2.1.1). Catalysed by transketolase: Plut_0309.
7) Sedoheptulose 7-phosphate + D-Glyceraldehyde 3-phosphate <=> D-Erythrose 4-phosphate + D-Fructose 6-phosphate (R08575, EC 2.2.1.2). Catalysed by transaldolase: Plut_2088.
8) D-Erythrose 4-phosphate + D-Xylulose 5-phosphate <=> D-Fructose 6-phosphate + D-Glyceraldehyde 3-phosphate. D-Fructose 6-phosphate + D-Glyceraldehyde 3-phosphate <=> D-Erythrose 4-phosphate + D-Xylulose 5-phosphate (R01067, EC 2.2.1.1). Catalysed by transketolase: Plut_0309.
9) D-Fructose 6-phosphate <=> alpha-D-Glucose 6-phosphate. alpha-D-Glucose 6-phosphate <=> D-Fructose 6-phosphate (R13199, EC 5.3.1.9). Catalysed by glucose-6-phosphate isomerase: Plut_1161.
10) alpha-D-Glucose 6-phosphate <=> beta-D-Glucose 6-phosphate (R02739, EC 5.3.1.9). Catalysed by glucose-6-phosphate isomerase: Plut_1161.

[Reaction sequence 3]
1) Acetyl-CoA <=> Acetyl phosphate. Acetyl-CoA + Orthophosphate <=> CoA + Acetyl phosphate (R00230, EC 2.3.1.8). Catalysed by phosphate acetyltransferase: Plut_1074.
2) Acetyl phosphate <=> Acetate. ATP + Acetate <=> ADP + Acetyl phosphate (R00315, EC 2.7.2.1). Catalysed by acetate kinase: Plut_1523.

[Reaction sequence 4 (genes listed for only part of it)]
1) CO2 + D-Ribulose 1,5-bisphosphate <=> 3-Phospho-D-glycerate. D-Ribulose 1,5-bisphosphate + CO2 + H2O <=> 2 3-Phospho-D-glycerate (R00024, EC 4.1.1.39). Catalysed by ribulose-bisphosphate carboxylase large chain: Plut_0412.
2) 3-Phospho-D-glycerate <=> 3-Phospho-D-glyceroyl phosphate. ATP + 3-Phospho-D-glycerate <=> ADP + 3-Phospho-D-glyceroyl phosphate (R01512, EC 2.7.2.3). Catalysed by phosphoglycerate kinase: Plut_2123.
3) 3-Phospho-D-glyceroyl phosphate <=> D-Glyceraldehyde 3-phosphate. D-Glyceraldehyde 3-phosphate + Orthophosphate + NAD+ <=> 3-Phospho-D-glyceroyl phosphate + NADH + H+ (R01061, EC 1.2.1.12). Catalysed by glyceraldehyde 3-phosphate dehydrogenase (phosphorylating): Plut_1485.
4) D-Glyceraldehyde 3-phosphate <=> Glycerone phosphate (R01015, EC 5.3.1.1). Catalysed by triosephosphate isomerase (TIM): Plut_1464.
5) D-Glyceraldehyde 3-phosphate + Glycerone phosphate <=> D-Fructose 1,6-bisphosphate. D-Fructose 1,6-bisphosphate <=> Glycerone phosphate + D-Glyceraldehyde 3-phosphate (R01068, EC 4.1.2.13). Catalysed by fructose-bisphosphate aldolase, class I: Plut_0519; fructose-bisphosphate aldolase, class II: Plut_1021.
6) D-Fructose 1,6-bisphosphate <=> D-Fructose 6-phosphate. D-Fructose 1,6-bisphosphate + H2O <=> D-Fructose 6-phosphate + Orthophosphate (R00762, EC 3.1.3.11). Catalysed by fructose-1,6-bisphosphatase I: Plut_0461.
7) D-Fructose 6-phosphate + D-Glyceraldehyde 3-phosphate <=> D-Erythrose 4-phosphate + D-Xylulose 5-phosphate. Reaction R01067 (Plut_0309), as in step 8 of reaction sequence 2.
8) D-Erythrose 4-phosphate + Glycerone phosphate <=> Sedoheptulose 1,7-bisphosphate. Sedoheptulose 1,7-bisphosphate <=> Glycerone phosphate + D-Erythrose 4-phosphate (R01829, EC 4.1.2.13). Catalysed by fructose-bisphosphate aldolase, class I: Plut_0519; fructose-bisphosphate aldolase, class II: Plut_1021.
9) From the product of step 7: D-Erythrose 4-phosphate + D-Fructose 6-phosphate <=> Sedoheptulose 7-phosphate + D-Glyceraldehyde 3-phosphate. Reaction R08575 (Plut_2088), as in step 7 of reaction sequence 2.
10) From the product of step 8: Sedoheptulose 1,7-bisphosphate <=> Sedoheptulose 7-phosphate. Reaction R01845. No gene is listed for this step.
11) Sedoheptulose 7-phosphate + D-Glyceraldehyde 3-phosphate <=> D-Ribose 5-phosphate + D-Xylulose 5-phosphate. Reaction R01641 (Plut_0309), as in step 6 of reaction sequence 2.
12) D-Ribose 5-phosphate <=> D-Ribulose 5-phosphate. Reaction R01056 (Plut_1017), as in step 5 of reaction sequence 2.
13) From the product of step 11: D-Xylulose 5-phosphate <=> D-Ribulose 5-phosphate. Reaction R01529 (Plut_1649), as in step 4 of reaction sequence 2.
14) D-Ribulose 5-phosphate <=> D-Ribulose 1,5-bisphosphate. Reaction R01523. No gene is listed for this step.

[Reaction sequence 5 (genes listed for only part of it)]
1) Sulfate <=> Adenylyl sulfate. ATP + Sulfate <=> Diphosphate + Adenylyl sulfate (R00529, EC 2.7.7.4). Catalysed by bifunctional enzyme CysN/CysC: Plut_1559; sulfate adenylyltransferase subunit 2: Plut_1560.
2) Adenylyl sulfate <=> 3'-Phosphoadenylyl sulfate. ATP + Adenylyl sulfate <=> ADP + 3'-Phosphoadenylyl sulfate (R00509, EC 2.7.1.25). Catalysed by bifunctional enzyme CysN/CysC: Plut_1559.
3) 3'-Phosphoadenylyl sulfate <=> Sulfite. Thioredoxin + 3'-Phosphoadenylyl sulfate <=> Thioredoxin disulfide + Sulfite + Adenosine 3',5'-bisphosphate (R02021, EC 1.8.4.8). Catalysed by phosphoadenosine phosphosulfate reductase: Plut_1561.
4) Sulfite <=> Hydrogen sulfide. Reaction R00858 or R00859. No gene is listed for this step.

[Further reactions]
  Acetyl-CoA <=> Malonyl-CoA. ATP + Acetyl-CoA + HCO3- <=> ADP + Orthophosphate + Malonyl-CoA (R00742, EC 6.4.1.2). Catalysed by acetyl-CoA carboxylase, biotin carboxylase subunit: Plut_1960; acetyl-CoA carboxylase carboxyl transferase subunit alpha: Plut_1956; acetyl-CoA carboxylase carboxyl transferase subunit beta: Plut_0363; acetyl-CoA carboxylase biotin carboxyl carrier protein: Plut_1959.
  (S)-Methylmalonyl-CoA <=> (R)-Methylmalonyl-CoA. (R)-Methylmalonyl-CoA <=> (S)-Methylmalonyl-CoA (R02765, EC 5.1.99.1). Catalysed by methylmalonyl-CoA/ethylmalonyl-CoA epimerase: Plut_1289.
  (R)-Methylmalonyl-CoA <=> Succinyl-CoA (R00833, EC 5.4.99.2). Catalysed by methylmalonyl-CoA mutase: Plut_1291, Plut_1292.
  (2S)-Ethylmalonyl-CoA <=> (2R)-Ethylmalonyl-CoA (R09979, EC 5.1.99.1). Catalysed by methylmalonyl-CoA/ethylmalonyl-CoA epimerase: Plut_1289.
  Oxaloacetate + Acetyl-CoA <=> Citrate. Citrate + CoA <=> Acetyl-CoA + H2O + Oxaloacetate (R00351, EC 2.3.3.1). Catalysed by citrate synthase: Plut_0336.
  Isocitrate <=> Oxalosuccinate. Isocitrate + NADP+ <=> Oxalosuccinate + NADPH + H+ (R01899, EC 1.1.1.42). Catalysed by isocitrate dehydrogenase: Plut_0459.
  Oxalosuccinate <=> 2-Oxoglutarate. Oxalosuccinate <=> 2-Oxoglutarate + CO2 (R00268, EC 1.1.1.42). Catalysed by isocitrate dehydrogenase: Plut_0459.
  2-Oxoglutarate <=> L-Glutamate. L-Glutamate + NADP+ + H2O <=> 2-Oxoglutarate + Ammonia + NADPH + H+ (R00248, EC 1.4.1.13). Catalysed by glutamate synthase (NADPH) large chain: Plut_0502; glutamate synthase (NADPH) small chain: Plut_0503, Plut_1693.
  5-Oxopentanoate <=> Glutarate. 5-Oxopentanoate + NAD+ + H2O <=> Glutarate + NADH + H+ (R02401, EC 1.2.1.20). Catalysed by succinate-semialdehyde dehydrogenase / glutarate-semialdehyde dehydrogenase: Plut_0352.
  Glycine <=> L-Serine. 5,10-Methylenetetrahydrofolate + Glycine + H2O <=> Tetrahydrofolate + L-Serine (R00945, EC 2.1.2.1). Catalysed by glycine hydroxymethyltransferase: Plut_1590.
  2-Phospho-D-glycerate <=> Phosphoenolpyruvate. 2-Phospho-D-glycerate <=> Phosphoenolpyruvate + H2O (R00658, EC 4.2.1.11). Catalysed by enolase 1/2/3: Plut_1972.
  Phenylacetic acid <=> Phenylacetyl-CoA. ATP + Phenylacetic acid + CoA <=> AMP + Diphosphate + Phenylacetyl-CoA (R02539, EC 6.2.1.30). Catalysed by phenylacetate-CoA ligase: Plut_0066.
  Coenzyme M 7-mercaptoheptanoylthreonine-phosphate heterodisulfide <=> Coenzyme B + Coenzyme M. Coenzyme B + Coenzyme M + 2 Oxidized ferredoxin <=> Coenzyme M 7-mercaptoheptanoylthreonine-phosphate heterodisulfide + 2 Reduced ferredoxin + 2 H+ (R11931, EC 1.8.7.3). Catalysed by heterodisulfide reductase subunit A2: Plut_1109; heterodisulfide reductase subunit B2: Plut_1108.
  Coenzyme M 7-mercaptoheptanoylthreonine-phosphate heterodisulfide <=> Coenzyme B + Coenzyme M. Coenzyme B + Coenzyme M + 2 Coenzyme F420 + 2 Reduced ferredoxin + 2 H+ <=> Coenzyme M 7-mercaptoheptanoylthreonine-phosphate heterodisulfide + 2 Reduced coenzyme F420 + 2 Oxidized ferredoxin (R11928, EC 1.8.98.4). Catalysed by heterodisulfide reductase subunit A2: Plut_1109; heterodisulfide reductase subunit B2: Plut_1108.
  Coenzyme M 7-mercaptoheptanoylthreonine-phosphate heterodisulfide <=> Coenzyme B + Coenzyme M. Coenzyme B + Coenzyme M + 2 Reduced ferredoxin + 2 H+ <=> Coenzyme M 7-mercaptoheptanoylthreonine-phosphate heterodisulfide + 2 Oxidized ferredoxin + 2 Hydrogen (R11943, EC 1.8.98.5). Catalysed by heterodisulfide reductase subunit A2: Plut_1109; heterodisulfide reductase subunit B2: Plut_1108; F420-non-reducing hydrogenase iron-sulfur subunit: Plut_1110.
  Coenzyme M 7-mercaptoheptanoylthreonine-phosphate heterodisulfide <=> Coenzyme B + Coenzyme M. Coenzyme B + Coenzyme M + 2 Reduced ferredoxin + 2 CO2 + 2 H+ <=> Coenzyme M 7-mercaptoheptanoylthreonine-phosphate heterodisulfide + 2 Oxidized ferredoxin + 2 Formate (R11944, EC 1.8.98.6). Catalysed by heterodisulfide reductase subunit A2: Plut_1109; heterodisulfide reductase subunit B2: Plut_1108; F420-non-reducing hydrogenase iron-sulfur subunit: Plut_1110.
  Acetate <=> Acetyl-CoA. ATP + Acetate + CoA <=> AMP + Diphosphate + Acetyl-CoA (R00235, EC 6.2.1.1). Catalysed by acetyl-CoA synthetase: Plut_1637.
  10-Formyltetrahydrofolate <=> 5,10-Methenyltetrahydrofolate. 5,10-Methenyltetrahydrofolate + H2O <=> 10-Formyltetrahydrofolate + H+ (R01655, EC 3.5.4.9). Catalysed by methylenetetrahydrofolate dehydrogenase (NADP+) / methenyltetrahydrofolate cyclohydrolase: Plut_0927.
  5,10-Methenyltetrahydrofolate <=> 5,10-Methylenetetrahydrofolate. 5,10-Methylenetetrahydrofolate + NADP+ <=> 5,10-Methenyltetrahydrofolate + NADPH (R01220, EC 1.5.1.5). Catalysed by methylenetetrahydrofolate dehydrogenase (NADP+) / methenyltetrahydrofolate cyclohydrolase: Plut_0927.
  5,10-Methylenetetrahydrofolate <=> 5-Methyltetrahydrofolate. 5-Methyltetrahydrofolate + NAD+ <=> 5,10-Methylenetetrahydrofolate + NADH + H+ (R07168, EC 1.5.1.54). Catalysed by methylenetetrahydrofolate reductase (NADH): Plut_1347.
  (2R)-3-Sulfolactate <=> 3-Sulfopyruvate. (2R)-3-Sulfolactate + NAD+ <=> 3-Sulfopyruvate + NADH + H+ (R07136, EC 1.1.1.37). Catalysed by malate dehydrogenase: Plut_1510.
  L-Aspartate <=> 4-Phospho-L-aspartate. ATP + L-Aspartate <=> ADP + 4-Phospho-L-aspartate (R00480, EC 2.7.2.4). Catalysed by aspartate kinase: Plut_2060; bifunctional aspartokinase / homoserine dehydrogenase 1: Plut_1983.
  4-Phospho-L-aspartate <=> L-Aspartate 4-semialdehyde. L-Aspartate 4-semialdehyde + Orthophosphate + NADP+ <=> 4-Phospho-L-aspartate + NADPH + H+ (R02291, EC 1.2.1.11). Catalysed by aspartate-semialdehyde dehydrogenase: Plut_0277.
  D-Fructose 6-phosphate <=> D-Fructose 1,6-bisphosphate. ATP + D-Fructose 6-phosphate <=> ADP + D-Fructose 1,6-bisphosphate (R00756, EC 2.7.1.11). Catalysed by 6-phosphofructokinase 1: Plut_1600, Plut_2022.
  Sulfite <=> Protein-trisulfide. Protein-trisulfide + NAD+ + 3 H2O <=> Protein dithiol + Sulfite + NADH + H+ (R00861, EC 1.8.1.22). Catalysed by dissimilatory sulfite reductase alpha subunit: Plut_0036; dissimilatory sulfite reductase beta subunit: Plut_0037; dissimilatory sulfite reductase flavoprotein subunit: Plut_0038.
  Protein-trisulfide <=> Hydrogen sulfide. Hydrogen sulfide + Protein dithiol + 2 p-Benzoquinone <=> Protein-trisulfide + 2 Hydroquinone (R13227, EC 1.8.5.10). Catalysed by [DsrC]-trisulfide reductase subunit M: Plut_0044; [DsrC]-trisulfide reductase subunit K: Plut_0045; [DsrC]-trisulfide reductase subunit O: Plut_0047.
  Thiosulfate <=> Tetrathionate. 2 Thiosulfate + Decylubiquinone <=> Tetrathionate + Decylubiquinol (R07177, EC 1.8.5.2). Catalysed by thiosulfate dehydrogenase (quinone) large subunit: Plut_0934.
  (Z)-But-2-ene-1,2,3-tricarboxylate <=> (2S,3R)-3-Hydroxybutane-1,2,3-tricarboxylate. (2S,3R)-3-Hydroxybutane-1,2,3-tricarboxylate <=> (Z)-But-2-ene-1,2,3-tricarboxylate + H2O (R04425, EC 4.2.1.99). Catalysed by aconitate hydratase 2 / 2-methylisocitrate dehydratase: Plut_0556.
  Acetaldehyde <=> Acetate. Acetaldehyde + NAD+ + H2O <=> Acetate + NADH + H+ (R00710, EC 1.2.1.3). Catalysed by aldehyde dehydrogenase (NAD+): Plut_0300.
  Acetylene <=> Ethylene. Acetylene + Reduced ferredoxin + 2 H+ + ATP + H2O <=> Ethylene + Oxidized ferredoxin + ADP + Orthophosphate (R05496, EC 1.18.6.1). Catalysed by nitrogenase molybdenum-iron protein alpha chain: Plut_1531; nitrogenase iron protein NifH: Plut_1528; nitrogenase molybdenum-iron protein beta chain: Plut_1532.
  Pyruvate <=> Acetyl-CoA. Pyruvate + CoA + NAD+ <=> Acetyl-CoA + CO2 + NADH + H+ (R00209, EC 1.2.1.104). Catalysed by dihydrolipoyl dehydrogenase: Plut_0784.
  Succinate semialdehyde <=> Succinate. Succinate semialdehyde + NAD+ + H2O <=> Succinate + NADH + H+ (R00713, EC 1.2.1.16). Catalysed by succinate-semialdehyde dehydrogenase / glutarate-semialdehyde dehydrogenase: Plut_0352.
  Succinate semialdehyde <=> Succinate. Succinate semialdehyde + NADP+ + H2O <=> Succinate + NADPH + H+ (R00714, EC 1.2.1.16, 1.2.1.79). Catalysed by succinate-semialdehyde dehydrogenase / glutarate-semialdehyde dehydrogenase: Plut_0352.
  Oxaloacetate <=> Phosphoenolpyruvate. GTP + Oxaloacetate <=> GDP + Phosphoenolpyruvate + CO2 (R00431, EC 4.1.1.32). Catalysed by phosphoenolpyruvate carboxykinase (GTP): Plut_0023.
  Oxaloacetate <=> Phosphoenolpyruvate. ITP + Oxaloacetate <=> IDP + Phosphoenolpyruvate + CO2 (R00726, EC 4.1.1.32). Catalysed by phosphoenolpyruvate carboxykinase (GTP): Plut_0023.
  L-Glutamate <=> L-Glutamine. 2 L-Glutamate + NADP+ <=> L-Glutamine + 2-Oxoglutarate + NADPH + H+ (R00114, EC 1.4.1.13). Catalysed by glutamate synthase (NADPH) large chain: Plut_0502; glutamate synthase (NADPH) small chain: Plut_0503, Plut_1693.
  2-Oxoglutarate <=> Succinyl-CoA. 2-Oxoglutarate + CoA + NAD+ <=> Succinyl-CoA + CO2 + NADH + H+ (R08549, EC 1.2.1.105). Catalysed by dihydrolipoyl dehydrogenase: Plut_0784.
  L-Glutamate <=> L-Glutamyl-tRNA(Glu). tRNA(Glu) + L-Glutamate + ATP <=> L-Glutamyl-tRNA(Glu) + Diphosphate + AMP (R05578, EC 6.1.1.17). Catalysed by glutamyl-tRNA synthetase: Plut_1721.
  L-Glutamyl-tRNA(Glu) <=> (S)-4-Amino-5-oxopentanoate. L-Glutamyl-tRNA(Glu) + NADPH + H+ <=> (S)-4-Amino-5-oxopentanoate + tRNA(Glu) + NADP+ (R04109, EC 1.2.1.70). Catalysed by glutamyl-tRNA reductase: Plut_1426.
  (S)-4-Amino-5-oxopentanoate <=> 5-Aminolevulinate. 5-Aminolevulinate <=> (S)-4-Amino-5-oxopentanoate (R02272, EC 5.4.3.8). Catalysed by glutamate-1-semialdehyde 2,1-aminomutase: Plut_2038.
  5-Aminolevulinate <=> Porphobilinogen. 2 5-Aminolevulinate <=> Porphobilinogen + 2 H2O (R00036, EC 4.2.1.24). Catalysed by porphobilinogen synthase: Plut_1435.
  Porphobilinogen <=> Hydroxymethylbilane. 4 Porphobilinogen + H2O <=> Hydroxymethylbilane + 4 Ammonia (R00084, EC 2.5.1.61). Catalysed by hydroxymethylbilane synthase: Plut_1427.
  Hydroxymethylbilane <=> Uroporphyrinogen III. Hydroxymethylbilane <=> Uroporphyrinogen III + H2O (R03165, EC 4.2.1.75). Catalysed by uroporphyrinogen-III synthase: Plut_1428; uroporphyrinogen III methyltransferase / synthase: Plut_0050.
  Uroporphyrinogen III <=> Precorrin 2. 2 S-Adenosyl-L-methionine + Uroporphyrinogen III <=> 2 S-Adenosyl-L-homocysteine + Precorrin 2 (R03194, EC 2.1.1.107). Catalysed by uroporphyrinogen III methyltransferase / synthase: Plut_0050.
  Glycerone phosphate <=> Methylglyoxal. Glycerone phosphate <=> Methylglyoxal + Orthophosphate (R01016, EC 4.2.3.3). Catalysed by methylglyoxal synthase: Plut_1001.
  D-Fructose 6-phosphate <=> D-Erythrose 4-phosphate. D-Fructose 6-phosphate + Orthophosphate <=> Acetyl phosphate + D-Erythrose 4-phosphate + H2O (R00761, EC 4.1.2.22). Catalysed by xylulose-5-phosphate/fructose-6-phosphate phosphoketolase: Plut_1522.
  D-Ribose 5-phosphate <=> 5-Phospho-alpha-D-ribose 1-diphosphate. ATP + D-Ribose 5-phosphate <=> AMP + 5-Phospho-alpha-D-ribose 1-diphosphate (R01049, EC 2.7.6.1). Catalysed by ribose-phosphate pyrophosphokinase: Plut_1341.
  Glutaconyl-1-CoA <=> Crotonoyl-CoA. Glutaconyl-1-CoA <=> Crotonoyl-CoA + CO2 (R03028, EC 1.3.8.6, 7.2.4.5). Catalysed by carboxybiotin decarboxylase: Plut_1266, Plut_1434; glutaconyl-CoA/methylmalonyl-CoA decarboxylase subunit gamma: Plut_1433; glutaconyl-CoA/methylmalonyl-CoA decarboxylase subunit delta: Plut_1432.
  L-Serine <=> O-Acetyl-L-serine. L-Serine + Acetyl-CoA <=> O-Acetyl-L-serine + CoA (R00586, EC 2.3.1.30). Catalysed by serine O-acetyltransferase: Plut_1371, Plut_1437.
  Hydrogen sulfide + O-Acetyl-L-serine <=> Acetate + L-Cysteine. O-Acetyl-L-serine + Hydrogen sulfide <=> L-Cysteine + Acetate (R00897, EC 2.5.1.47). Catalysed by cysteine synthase: Plut_0234, Plut_1551.
  L-Serine <=> 5,10-Methylenetetrahydromethanopterin. L-Serine + 5,6,7,8-Tetrahydromethanopterin <=> 5,10-Methylenetetrahydromethanopterin + Glycine + H2O (R09099, EC 2.1.2.1). Catalysed by glycine hydroxymethyltransferase: Plut_1590.
  2-Phospho-D-glycerate <=> 3-Phospho-D-glycerate (R01518, EC 5.4.2.11). Catalysed by 2,3-bisphosphoglycerate-dependent phosphoglycerate mutase: Plut_0501.
  alpha-D-Glucose 6-phosphate <=> beta-D-Fructose 6-phosphate (R02740, EC 5.3.1.9). Catalysed by glucose-6-phosphate isomerase: Plut_1161.
  L-Aspartate 4-semialdehyde <=> (2S,4S)-4-Hydroxy-2,3,4,5-tetrahydrodipicolinate. L-Aspartate 4-semialdehyde + Pyruvate <=> (2S,4S)-4-Hydroxy-2,3,4,5-tetrahydrodipicolinate + H2O (R10147, EC 4.3.3.7). Catalysed by 4-hydroxy-tetrahydrodipicolinate synthase: Plut_1613.
  Ammonia <=> L-Glutamine. ATP + L-Glutamate + Ammonia <=> ADP + Orthophosphate + L-Glutamine (R00253, EC 6.3.1.2). Catalysed by glutamine synthetase: Plut_1413.
  3'-Phosphoadenylyl sulfate <=> Adenylyl sulfate. 3'-Phosphoadenylyl sulfate + H2O <=> Adenylyl sulfate + Orthophosphate (R00508, EC 3.1.3.7). Catalysed by bifunctional oligoribonuclease and PAP phosphatase NrnA: Plut_0953.
  O-Succinyl-L-homoserine + Hydrogen sulfide <=> L-Homocysteine + Succinate (R01288, EC 2.5.1.48). Catalysed by cystathionine gamma-synthase: Plut_1548, Plut_1563.
  Hydrogen sulfide <=> Polysulfide. n Hydrogen sulfide + n Quinone <=> Polysulfide + n Hydroquinone (R10152, EC 1.8.5.4). Catalysed by sulfide:quinone oxidoreductase: Plut_0069, Plut_0071, Plut_1127, Plut_2046.
  Nitrogen <=> Ammonia. 16 ATP + Nitrogen + 8 Reduced ferredoxin + 8 H+ + 16 H2O <=> 16 Orthophosphate + 16 ADP + 8 Oxidized ferredoxin + 2 Ammonia + Hydrogen (R05185, EC 1.18.6.1). Catalysed by nitrogenase molybdenum-iron protein alpha chain: Plut_1531; nitrogenase iron protein NifH: Plut_1528; nitrogenase molybdenum-iron protein beta chain: Plut_1532.
  UDP-glucose <=> UDP-glucuronate. UDP-glucose + H2O + 2 NAD+ <=> UDP-glucuronate + 2 NADH + 2 H+ (R00286, EC 1.1.1.22). Catalysed by UDPglucose 6-dehydrogenase: Plut_0956.
  Trithionate <=> HSO3-. Trithionate + HO- + NAD+ + 2 H2O <=> 3 HSO3- + NADH + H+ (R00295, EC 1.8.1.22). Catalysed by dissimilatory sulfite reductase alpha subunit: Plut_0036; dissimilatory sulfite reductase beta subunit: Plut_0037; dissimilatory sulfite reductase flavoprotein subunit: Plut_0038.
  O-Phospho-L-serine <=> L-Serine. O-Phospho-L-serine + H2O <=> L-Serine + Orthophosphate (R00582, EC 3.1.3.3). Catalysed by phosphoserine phosphatase: Plut_1948.
  D-Fructose 1-phosphate <=> Glycerone phosphate. D-Fructose 1-phosphate <=> Glycerone phosphate + D-Glyceraldehyde (R02568, EC 4.1.2.13). Catalysed by fructose-bisphosphate aldolase, class I: Plut_0519; fructose-bisphosphate aldolase, class II: Plut_1021.
  D-Glucose 1-phosphate <=> alpha-D-Glucose. D-Glucose 1-phosphate + H2O <=> alpha-D-Glucose + Orthophosphate (R00947, EC 3.1.3.10). Catalysed by glucose-1-phosphatase: Plut_0245.
  beta-D-Glucose <=> D-Glucono-1,5-lactone. beta-D-Glucose + NAD+ <=> D-Glucono-1,5-lactone + NADH + H+ (R01520, EC 1.1.1.47). Catalysed by glucose 1-dehydrogenase: Plut_0413.
  beta-D-Glucose <=> D-Glucono-1,5-lactone. beta-D-Glucose + NADP+ <=> D-Glucono-1,5-lactone + NADPH + H+ (R01521, EC 1.1.1.47). Catalysed by glucose 1-dehydrogenase: Plut_0413.
  beta-D-Glucose <=> beta-D-Glucose 6-phosphate. ATP + beta-D-Glucose <=> ADP + beta-D-Glucose 6-phosphate (R01600, EC 2.7.1.2). Catalysed by glucokinase: Plut_0225.
  alpha-D-Glucose <=> alpha-D-Glucose 6-phosphate. ATP + alpha-D-Glucose <=> ADP + alpha-D-Glucose 6-phosphate (R01786, EC 2.7.1.2). Catalysed by glucokinase: Plut_0225.
  L-Homoserine <=> O-Phospho-L-homoserine. ATP + L-Homoserine <=> ADP + O-Phospho-L-homoserine (R01771, EC 2.7.1.39). Catalysed by homoserine kinase: Plut_1986.
  O-Phospho-L-homoserine <=> L-Threonine. O-Phospho-L-homoserine + H2O <=> L-Threonine + Orthophosphate (R01466, EC 4.2.3.1). Catalysed by threonine synthase: Plut_1987.
  L-Homoserine <=> L-Aspartate 4-semialdehyde. L-Homoserine + NAD+ <=> L-Aspartate 4-semialdehyde + NADH + H+ (R01773, EC 1.1.1.3). Catalysed by bifunctional aspartokinase / homoserine dehydrogenase 1: Plut_1983.
  L-Homoserine <=> L-Aspartate 4-semialdehyde. L-Homoserine + NADP+ <=> L-Aspartate 4-semialdehyde + NADPH + H+ (R01775, EC 1.1.1.3). Catalysed by bifunctional aspartokinase / homoserine dehydrogenase 1: Plut_1983.
  L-Homoserine <=> O-Succinyl-L-homoserine. Succinyl-CoA + L-Homoserine <=> CoA + O-Succinyl-L-homoserine (R01777, EC 2.3.1.46). Catalysed by homoserine O-acetyltransferase/O-succinyltransferase: Plut_0593.
  LL-2,6-Diaminoheptanedioate <=> meso-2,6-Diaminoheptanedioate (R02735, EC 5.1.1.7). Catalysed by diaminopimelate epimerase: Plut_1977.
  meso-2,6-Diaminoheptanedioate <=> L-Lysine. meso-2,6-Diaminoheptanedioate <=> L-Lysine + CO2 (R00451, EC 4.1.1.20). Catalysed by diaminopimelate decarboxylase: Plut_1348.
  D-Fructose <=> D-Fructose 1-phosphate. Protein N(pi)-phospho-L-histidine + D-Fructose <=> Protein histidine + D-Fructose 1-phosphate (R03232, EC 2.7.1.202). Catalysed by fructose PTS system EIIA component: Plut_1787.
  D-Allose 6-phosphate <=> D-Allulose 6-phosphate (R09030, EC 5.3.1.6). Catalysed by ribose 5-phosphate isomerase B: Plut_1017.
  2,3,4,5-Tetrahydrodipicolinate <=> (2S,4S)-4-Hydroxy-2,3,4,5-tetrahydrodipicolinate. 2,3,4,5-Tetrahydrodipicolinate + NAD+ + H2O <=> (2S,4S)-4-Hydroxy-2,3,4,5-tetrahydrodipicolinate + NADH + H+ (R04198, EC 1.17.1.8). Catalysed by 4-hydroxy-tetrahydrodipicolinate reductase: Plut_0324.
  2,3,4,5-Tetrahydrodipicolinate <=> (2S,4S)-4-Hydroxy-2,3,4,5-tetrahydrodipicolinate. 2,3,4,5-Tetrahydrodipicolinate + NADP+ + H2O <=> (2S,4S)-4-Hydroxy-2,3,4,5-tetrahydrodipicolinate + NADPH + H+ (R04199, EC 1.17.1.8). Catalysed by 4-hydroxy-tetrahydrodipicolinate reductase: Plut_0324.
  2,3,4,5-Tetrahydrodipicolinate <=> N-Succinyl-2-L-amino-6-oxoheptanedioate. Succinyl-CoA + 2,3,4,5-Tetrahydrodipicolinate + H2O <=> CoA + N-Succinyl-2-L-amino-6-oxoheptanedioate (R04365, EC 2.3.1.117). Catalysed by 2,3,4,5-tetrahydropyridine-2,6-dicarboxylate N-succinyltransferase: Plut_0013.
  N-Succinyl-LL-2,6-diaminoheptanedioate <=> N-Succinyl-2-L-amino-6-oxoheptanedioate. N-Succinyl-LL-2,6-diaminoheptanedioate + 2-Oxoglutarate <=> N-Succinyl-2-L-amino-6-oxoheptanedioate + L-Glutamate (R04475, EC 2.6.1.17). Catalysed by acetylornithine/N-succinyldiaminopimelate aminotransferase: Plut_1583.
  Chloroacetaldehyde <=> Chloroacetic acid. Chloroacetaldehyde + NAD+ + H2O <=> Chloroacetic acid + NADH + H+ (R05286, EC 1.2.1.3). Catalysed by aldehyde dehydrogenase (NAD+): Plut_0300.
  trans-3-Chloroallyl aldehyde <=> trans-3-Chloroacrylic acid. trans-3-Chloroallyl aldehyde + H2O <=> trans-3-Chloroacrylic acid + 2 H+ (R05237, EC 1.2.1.3). Catalysed by aldehyde dehydrogenase (NAD+): Plut_0300.
  cis-3-Chloroallyl aldehyde <=> cis-3-Chloroacrylic acid. cis-3-Chloroallyl aldehyde + H2O <=> cis-3-Chloroacrylic acid + 2 H+ (R05238, EC 1.2.1.3). Catalysed by aldehyde dehydrogenase (NAD+): Plut_0300.
  2,4-Diamino-6-nitrotoluene <=> 2,4-Diamino-6-hydroxylaminotoluene (R08034, EC 1.12.99.6). Catalysed by hydrogenase large subunit: Plut_1447; hydrogenase small subunit: Plut_1446.
  2,4-Diamino-6-hydroxylaminotoluene <=> 2,4,6-Triaminotoluene (R08035, EC 1.8.1.22). Catalysed by dissimilatory sulfite reductase alpha subunit: Plut_0036; dissimilatory sulfite reductase beta subunit: Plut_0037; dissimilatory sulfite reductase flavoprotein subunit: Plut_0038.

Name of this pathway: Microbial metabolism in diverse environments - Pelodictyon luteolum
KEGG pathway plt01120
Class: Pathway map

[Modules complete in this genome]
  Pentose phosphate pathway (Pentose phosphate cycle) (M00004)
  Pentose phosphate pathway, oxidative phase, glucose-6P => ribulose-5P (M00006)
  Pentose phosphate pathway, non-oxidative phase, fructose-6P => ribose-5P (M00007)
  Reductive citrate cycle (Arnon-Buchanan cycle) (M00173)
  Phosphate acetyltransferase-acetate kinase pathway, acetyl-CoA => acetate (M00579)
  CAM (Crassulacean acid metabolism), dark (M00168)
  Nitrogen fixation, nitrogen => ammonia (M00175)
